Cardiolipin Biosynthesis CL(13:0/13:0/i-17:0/25:0) (SMP0303428)

Organism: Mus musculus
Category: Metabolite Pathway / Metabolic

Reactions among these elements
1. Dihydroxyacetone phosphate + NADH => Glycerol 3-phosphate + NAD; catalysed by Glycerol-3-phosphate dehydrogenase [NAD(+)], cytoplasmic (Gpd1)

Proteins
Glycerol-3-phosphate dehydrogenase [NAD(+)], cytoplasmic (Gpd1, P13707); Glycerol-3-phosphate dehydrogenase [NAD(+)], cytoplasmic (Gpd1, Q5DTS5); 1-Acyl-sn-glycerol-3-phosphate acyltransferase epsilon (Agpat5, Q9D1E8); 1-acyl-sn-glycerol-3-phosphate acyltransferase epsilon (Agpat5, Q8CGN6); Phosphatidate cytidylyltransferase 2 (Cds2, Q99L43); Phosphatidate cytidylyltransferase 2 (Cds2, Q6NSU1); CDP-diacylglycerol--glycerol-3-phosphate 3-phosphatidyltransferase, mitochondrial (Pgs1, Q8BHF7); CDP-diacylglycerol--glycerol-3-phosphate 3-phosphatidyltransferase, mitochondrial (Pgs1, Q8R4R7); Phosphatidylglycerophosphatase and protein-tyrosine phosphatase 1 (Ptpmt1, Q66GT5); Phosphatidylglycerophosphatase and protein-tyrosine phosphatase 1 (Ptpmt1, Q9D622); Glycerol-3-phosphate acyltransferase

Genes in the diagram
Gpam

Metabolites
Coenzyme A; Cytidine monophosphate; Cytidine triphosphate; Dihydroxyacetone phosphate; Glycerol 3-phosphate; Hydrogen Ion; NAD; NADH; PG(16:0/16:0); Phosphate; Pyrophosphate; Tridecanoyl-CoA; Water

Description
Cardiolipin (CL) is an important component of the inner mitochondrial membrane where it constitutes about 20% of the total lipid composition. It is essential for the optimal function of numerous enzymes that are involved in mitochondrial energy metabolism (Wikipedia). Cardiolipin biosynthesis occurs mainly in the mitochondria, but there also exists an alternative synthesis route for CDP-diacylglycerol that takes place in the endoplasmic reticulum. This second route may supplement this pathway. All membrane-localized enzymes are coloured dark green in the image. First, dihydroxyacetone phosphate (or glycerone phosphate) from glycolysis is used by the cytosolic enzyme glycerol-3-phosphate dehydrogenase [NAD(+)] to synthesize sn-glycerol 3-phosphate. Second, the mitochondrial outer membrane enzyme glycerol-3-phosphate acyltransferase esterifies an acyl-group to the sn-1 position of sn-glycerol 3-phosphate to form 1-acyl-sn-glycerol 3-phosphate (lysophosphatidic acid or LPA). Third, the enzyme 1-acyl-sn-glycerol-3-phosphate acyltransferase converts LPA into phosphatidic acid (PA or 1,2-diacyl-sn-glycerol 3-phosphate) by esterifying an acyl-group to the sn-2 position of the glycerol backbone. PA is then transferred to the inner mitochondrial membrane to continue cardiolipin synthesis. Fourth, magnesium-dependent phosphatidate cytidylyltransferase catalyzes the conversion of PA into CDP-diacylglycerol. Fifth, CDP-diacylglycerol--glycerol-3-phosphate 3-phosphatidyltransferase synthesizes phosphatidylglycerophosphate (PGP). Sixth, phosphatidylglycerophosphatase and protein-tyrosine phosphatase dephosphorylates PGP to form phosphatidylglycerol (PG). Last, cardiolipin synthase catalyzes the synthesis of cardiolipin by transferring a phosphatidyl group from a second CDP-diacylglycerol to PG. It requires a divalent metal cation cofactor.

References
PMID 3027100, PMID 3755721, PMID 3015943, PMID 1721057, PMID 16682971, PMID 16141072